One subsystem of blankName (saracardoso/Metabolic_Models), a genome-scale metabolic model of Homo sapiens: 45 reactions and 44 genes.

1. MAR07200, EC 2.4.2.26
   [protein]-L-serine + UDP-xylose → H+ + UDP + Xyl-L-Ser-[protein]  (endoplasmic reticulum)
   Genes: XYLT2 or XYLT1
   KEGG R05925; MetaNetX MNXR105263, MNXR109949

2. MAR07202, EC 2.4.1.133
   UDP-galactose + Xyl-L-Ser-[protein] → Gal-Xyl-L-Ser-[protein] + H+ + UDP  (Golgi apparatus)
   Genes: B4GALT7
   KEGG R05926; MetaNetX MNXR100017, MNXR109950

3. MAR07203, EC 2.4.1.134
   Gal-Xyl-L-Ser-[protein] + UDP-galactose → Gal2-Xyl-L-Ser-[protein] + H+ + UDP  (Golgi apparatus)
   Genes: B3GALT6
   KEGG R05927; MetaNetX MNXR100016

4. MAR07205, EC 2.4.1.135
   Gal2-Xyl-L-Ser-[protein] + UDP-glucuronate → 3-beta-D-glucuronosyl-3-beta-D-galactosyl-4-beta-D-galactosyl-O-beta-D-xylosylprotein + H+ + UDP  (Golgi apparatus)
   Genes: B3GAT1 or B3GAT2 or B3GAT3
   KEGG R05928; MetaNetX MNXR100174, MNXR108999

5. MAR07206, EC 2.4.1.174
   3-beta-D-glucuronosyl-3-beta-D-galactosyl-4-beta-D-galactosyl-O-beta-D-xylosylprotein + UDP-N-acetyl-D-galactosamine → chondroitin sulfate precursor (GalNAc-GlcA-(Gal)2-Xyl-L-Ser (protein)) + H+ + UDP  (Golgi apparatus)
   Genes: CSGALNACT1 or CSGALNACT2
   KEGG R05929; MetaNetX MNXR109951, MNXR99995

6. MAR07491, EC 2.8.2.5, 2.8.2.35
   chondroitin sulfate precursor (GalNAc-GlcA-(Gal)2-Xyl-L-Ser (protein)) + 2 PAPS → chondroitin sulfate A (GalNAc4S-GlcA), B (IdoA2S-GalNAc4S), and E (GalNAc4,6diS-GlcA), precursor 1 + 2 H+ + 2 PAP  (Golgi apparatus)
   Genes: CHST12 or CHST14 or CHST11 or CHST13
   MetaNetX MNXR104173

7. MAR07492, EC 2.8.2.17
   chondroitin sulfate A (GalNAc4S-GlcA), B (IdoA2S-GalNAc4S), and E (GalNAc4,6diS-GlcA), precursor 1 + 2 PAPS → chondroitin sulfate E (GalNAc4,6diS-GlcA), precursor 2 + 2 H+ + 2 PAP  (Golgi apparatus)
   Genes: CHST7
   MetaNetX MNXR104197 Closed in the default model.

8. MAR07493, EC 2.4.1.175, 2.4.1.226
   chondroitin sulfate E (GalNAc4,6diS-GlcA), precursor 2 + UDP-glucuronate → chondroitin sulfate E (GalNAc4,6diS-GlcA), precursor 3 + H+ + UDP  (Golgi apparatus)
   Genes: CHPF2 or CHPF or CHSY1 or CHSY3
   MetaNetX MNXR100169 Closed in the default model.

9. MAR07494, EC 2.4.1.226
   chondroitin sulfate E (GalNAc4,6diS-GlcA), precursor 3 + UDP-N-acetylglucosamine → chondroitin sulfate E (GalNAc4,6diS-GlcA), precursor 4 + H+ + UDP  (Golgi apparatus)
   Genes: CHPF or CHSY1 or CSGALNACT1 or CSGALNACT2 or CHSY3
   MetaNetX MNXR100000 Closed in the default model.

10. MAR07551
   chondroitin sulfate E (GalNAc4,6diS-GlcA), precursor 4 + PAPS → chondroitin sulfate E (GalNAc4,6diS-GlcA), precursor 5a + H+ + PAP  (Golgi apparatus)
   Genes: CHST12 or CHST14 or CHST11 or CHST13
   MetaNetX MNXR104175 Closed in the default model.

11. MAR07553, EC 2.8.2.17
   chondroitin sulfate E (GalNAc4,6diS-GlcA), precursor 5a + PAPS → chondroitin sulfate E (GalNAc4,6diS-GlcA) proteoglycan + H+ + PAP  (Golgi apparatus)
   Genes: CHST7
   MetaNetX MNXR104198 Closed in the default model.

12. MAR07552, EC 2.8.2.17, 2.8.2.33
   chondroitin sulfate E (GalNAc4,6diS-GlcA), precursor 4 + PAPS → chondroitin sulfate E (GalNAc4,6diS-GlcA), precursor 5b + H+ + PAP  (Golgi apparatus)
   Genes: CHST3 or CHST7 or CHST15
   MetaNetX MNXR104199 Closed in the default model.

13. MAR07554
   chondroitin sulfate E (GalNAc4,6diS-GlcA), precursor 5b + PAPS → chondroitin sulfate E (GalNAc4,6diS-GlcA) proteoglycan + H+ + PAP  (Golgi apparatus)
   Evidence: PMID 10956661
   MetaNetX MNXR104177 Closed in the default model.

14. MAR07495, EC 2.4.1.175, 2.4.1.226
   chondroitin sulfate A (GalNAc4S-GlcA), B (IdoA2S-GalNAc4S), and E (GalNAc4,6diS-GlcA), precursor 1 + UDP-glucuronate → chondroitin sulfate A (GalNAc4S-GlcA) and B (IdoA2S-GalNAc4S), precursor 2 + H+ + UDP  (Golgi apparatus)
   Genes: CHPF2 or CHPF or CHSY1 or CHSY3
   MetaNetX MNXR100166

15. MAR07496, EC 2.4.1.226
   chondroitin sulfate A (GalNAc4S-GlcA) and B (IdoA2S-GalNAc4S), precursor 2 + UDP-N-acetylglucosamine → chondroitin sulfate A (GalNAc4S-GlcA) and B (IdoA2S-GalNAc4S), precursor 3 + H+ + UDP  (Golgi apparatus)
   Genes: CHPF or CHSY1 or CSGALNACT1 or CSGALNACT2 or CHSY3
   MetaNetX MNXR99997

16. MAR07497
   chondroitin sulfate A (GalNAc4S-GlcA) and B (IdoA2S-GalNAc4S), precursor 3 → chondroitin sulfate B (IdoA2S-GalNAc4S), precursor 4  (Golgi apparatus)
   MetaNetX MNXR100164 Closed in the default model.

17. MAR07509, EC 2.8.2.5, 2.8.2.35
   chondroitin sulfate B (IdoA2S-GalNAc4S), precursor 4 + PAPS → chondroitin sulfate B (IdoA2S-GalNAc4s), precursor 5 + H+ + PAP  (Golgi apparatus)
   Genes: CHST12 or CHST14 or CHST11 or CHST13
   MetaNetX MNXR104178 Closed in the default model.

18. MAR07510, EC 5.1.3.19, 2.8.2.-
   chondroitin sulfate B (IdoA2S-GalNAc4s), precursor 5 + PAPS → chondroitin sulfate B - dermatan sulfate (IdoA2S-GalNAc4S) proteoglycan + H+ + PAP  (Golgi apparatus)
   Genes: DSE or UST
   MetaNetX MNXR104157 Closed in the default model.

19. MAR07498
   chondroitin sulfate A (GalNAc4S-GlcA) and B (IdoA2S-GalNAc4S), precursor 3 + PAPS → chondroitin sulfate A (GalNAc4S-GlcA) proteoglycan + H+ + PAP  (Golgi apparatus)
   Genes: CHST12 or CHST14 or CHST11 or CHST13
   MetaNetX MNXR104174

20. MAR07519, EC 2.8.2.17, 2.8.2.33
   chondroitin sulfate precursor (GalNAc-GlcA-(Gal)2-Xyl-L-Ser (protein)) + 2 PAPS → chondroitin sulfate C (GalNAc6S-GlcA) and D (GlcNAc6S-GlcA2S), precursor 1 + 2 H+ + 2 PAP  (Golgi apparatus)
   Genes: CHST3 or CHST7 or CHST15
   MetaNetX MNXR104193 Closed in the default model.

21. MAR07490
   chondroitin sulfate C (GalNAc6S-GlcA) and D (GlcNAc6S-GlcA2S), precursor 1 + 2 PAPS → chondroitin sulfate E (GalNAc4,6diS-GlcA), precursor 2 + 2 H+ + 2 PAP  (Golgi apparatus)
   MetaNetX MNXR104176 Closed in the default model.

22. MAR07520, EC 2.4.1.175, 2.4.1.226
   chondroitin sulfate C (GalNAc6S-GlcA) and D (GlcNAc6S-GlcA2S), precursor 1 + UDP-glucuronate → chondroitin sulfate C (GalNAc6S-GlcA), precursor 2 + H+ + UDP  (Golgi apparatus)
   Genes: CHPF2 or CHPF or CHSY1 or CHSY3
   MetaNetX MNXR100167 Closed in the default model.

23. MAR07521, EC 2.4.1.226
   chondroitin sulfate C (GalNAc6S-GlcA), precursor 2 + UDP-N-acetylglucosamine → chondroitin sulfate C (GalNAc6S-GlcA), precursor 3 + H+ + UDP  (Golgi apparatus)
   Genes: CHPF or CHSY1 or CSGALNACT1 or CSGALNACT2 or CHSY3
   MetaNetX MNXR99998 Closed in the default model.

24. MAR07522, EC 2.8.2.17, 2.8.2.33
   chondroitin sulfate C (GalNAc6S-GlcA), precursor 3 + PAPS → chondroitin sulfate C (GalNAc6S-GlcA) proteoglycan + H+ + PAP  (Golgi apparatus)
   Genes: CHST3 or CHST7 or CHST15
   MetaNetX MNXR104195 Closed in the default model.

25. MAR07534, EC 2.8.2.-
   chondroitin sulfate C (GalNAc6S-GlcA) and D (GlcNAc6S-GlcA2S), precursor 1 + PAPS → chondroitin sulfate D (GlcNAc6S-GlcA2S) precursor 2 + H+ + PAP  (Golgi apparatus)
   Genes: UST
   MetaNetX MNXR104155 Closed in the default model.

26. MAR07535, EC 2.4.1.175, 2.4.1.226
   chondroitin sulfate D (GlcNAc6S-GlcA2S) precursor 2 + UDP-glucuronate → chondroitin sulfate D (GlcNAc6S-GlcA2S), precursor 3 + H+ + UDP  (Golgi apparatus)
   Genes: CHPF2 or CHPF or CHSY1 or CHSY3
   MetaNetX MNXR100168 Closed in the default model.

27. MAR07536, EC 2.4.1.226
   chondroitin sulfate D (GlcNAc6S-GlcA2S), precursor 3 + UDP-N-acetylglucosamine → chondroitin sulfate D (GlcNAc6S-GlcA2S), precursor 4 + H+ + UDP  (Golgi apparatus)
   Genes: CHPF or CHSY1 or CSGALNACT1 or CSGALNACT2 or CHSY3
   MetaNetX MNXR99999 Closed in the default model.

28. MAR07537, EC 2.8.2.17, 2.8.2.33
   chondroitin sulfate D (GlcNAc6S-GlcA2S), precursor 4 + PAPS → chondroitin sulfate D (GlcNAc6S-GlcA2S), precursor 5 + H+ + PAP  (Golgi apparatus)
   Genes: CHST3 or CHST7 or CHST15
   MetaNetX MNXR104196 Closed in the default model.

29. MAR07538, EC 2.8.2.-
   chondroitin sulfate D (GlcNAc6S-GlcA2S), precursor 5 + PAPS → chondroitin sulfate D (GlcNAc6S-GlcA2S) proteoglycan + H+ + PAP  (Golgi apparatus)
   Genes: UST
   MetaNetX MNXR104156 Closed in the default model.

30. MAR07207, EC 2.4.1.223
   3-beta-D-glucuronosyl-3-beta-D-galactosyl-4-beta-D-galactosyl-O-beta-D-xylosylprotein + UDP-N-acetylglucosamine → H+ + heparan sulfate, precursor 1 + UDP  (Golgi apparatus)
   Genes: EXTL3 or EXTL2
   KEGG R05930; MetaNetX MNXR100200, MNXR109952 Closed in the default model.

31. MAR07208, EC 2.4.1.224, 2.4.1.225
   heparan sulfate, precursor 1 + UDP-glucuronate → H+ + heparan sulfate, precursor 2 + UDP  (Golgi apparatus)
   Genes: EXT2 and EXT1
   MetaNetX MNXR100170 Closed in the default model.

32. MAR07209, EC 2.4.1.223, 2.4.1.224, 2.4.1.225
   heparan sulfate, precursor 2 + UDP-N-acetylglucosamine → H+ + heparan sulfate, precursor 3 + UDP  (Golgi apparatus)
   Genes: (EXT2 and EXT1) or EXTL3 or EXTL1
   MetaNetX MNXR100202 Closed in the default model.

33. MAR07210, EC 2.4.1.224, 2.4.1.225
   heparan sulfate, precursor 3 + UDP-glucuronate → H+ + heparan sulfate, precursor 4 + UDP  (Golgi apparatus)
   Genes: EXT2 and EXT1
   MetaNetX MNXR100171 Closed in the default model.

34. MAR07211, EC 2.4.1.223, 2.4.1.224, 2.4.1.225
   heparan sulfate, precursor 4 + UDP-N-acetylglucosamine → H+ + heparan sulfate, precursor 5 + UDP  (Golgi apparatus)
   Genes: (EXT2 and EXT1) or EXTL3 or EXTL1
   MetaNetX MNXR100203 Closed in the default model.

35. MAR07212, EC 2.4.1.224, 2.4.1.225
   heparan sulfate, precursor 5 + UDP-glucuronate → H+ + heparan sulfate, precursor 6 + UDP  (Golgi apparatus)
   Genes: EXT2 and EXT1
   MetaNetX MNXR100172 Closed in the default model.

36. MAR07213, EC 2.4.1.223, 2.4.1.224, 2.4.1.225
   heparan sulfate, precursor 6 + UDP-N-acetylglucosamine → H+ + heparan sulfate, precursor 7 + UDP  (Golgi apparatus)
   Genes: (EXT2 and EXT1) or EXTL3 or EXTL1
   MetaNetX MNXR100204 Closed in the default model.

37. MAR07214, EC 2.4.1.224, 2.4.1.225
   heparan sulfate, precursor 7 + UDP-glucuronate → H+ + heparan sulfate, precursor 8 + UDP  (Golgi apparatus)
   Genes: EXT2 and EXT1
   MetaNetX MNXR100173 Closed in the default model.

38. MAR07215, EC 2.4.1.223, 2.4.1.224, 2.4.1.225
   heparan sulfate, precursor 8 + UDP-N-acetylglucosamine → H+ + heparan sulfate, precursor 9 + UDP  (Golgi apparatus)
   Genes: (EXT2 and EXT1) or EXTL3 or EXTL1
   MetaNetX MNXR100205 Closed in the default model.

39. MAR07216, EC 2.8.2.8
   4 H2O + heparan sulfate, precursor 9 + 4 PAPS → 4 acetate + 4 H+ + heparan sulfate, precursor 10 + 4 PAP  (Golgi apparatus)
   Genes: NDST1 or NDST4 or NDST3 or NDST2 or ENSG00000272916
   MetaNetX MNXR100194 Closed in the default model.

40. MAR07217, EC 5.1.3.17
   heparan sulfate, precursor 10 → heparan sulfate, precursor 11  (Golgi apparatus)
   Genes: GLCE
   KEGG R04389; MetaNetX MNXR100165, MNXR108860 Closed in the default model.

41. MAR07218, EC 2.8.2.-
   heparan sulfate, precursor 11 + 2 PAPS → 2 H+ + heparan sulfate, precursor 12 + 2 PAP  (Golgi apparatus)
   Genes: HS2ST1
   MetaNetX MNXR104158 Closed in the default model.

42. MAR07219, EC 2.8.2.-
   heparan sulfate, precursor 12 + 3 PAPS → 3 H+ + heparan sulfate, precursor 13 + 3 PAP  (Golgi apparatus)
   Genes: HS6ST1 or HS6ST2 or HS6ST3
   MetaNetX MNXR104200 Closed in the default model.

43. MAR07220, EC 2.8.2.23
   heparan sulfate, precursor 13 + PAPS → H+ + heparan sulfate, precursor 14 + PAP  (Golgi apparatus)
   Genes: HS3ST1 or HS3ST4 or HS3ST5
   MetaNetX MNXR104165 Closed in the default model.

44. MAR07221, EC 2.8.2.23, 2.8.2.29
   heparan sulfate, precursor 14 + PAPS → H+ + heparan sulfate, precursor 15 + PAP  (Golgi apparatus)
   Genes: HS3ST2 or HS3ST4 or HS3ST5
   MetaNetX MNXR104166 Closed in the default model.

45. MAR07222, EC 2.8.2.23, 2.8.2.30
   heparan sulfate, precursor 15 + PAPS → H+ + heparan sulfate proteoglycan + PAP  (Golgi apparatus)
   Genes: HS3ST1 or HS3ST3B1 or HS3ST3A1 or HS3ST6 or HS3ST4 or HS3ST5
   MetaNetX MNXR104167 Closed in the default model.

Genes: XYLT2, XYLT1, B4GALT7, B3GALT6, B3GAT1, B3GAT2, B3GAT3, CSGALNACT1, CSGALNACT2, EXTL3, EXTL2, EXT2, EXT1, EXTL1, NDST1, NDST4, NDST3, NDST2, ENSG00000272916, GLCE, HS2ST1, HS6ST1, HS6ST2, HS6ST3, HS3ST1, HS3ST4, HS3ST5, HS3ST2, HS3ST3B1, HS3ST3A1, HS3ST6, CHST12, CHST14, CHST11, CHST13, CHST7, CHPF2, CHPF, CHSY1, CHSY3, DSE, UST, CHST3, CHST15

Subsystem: Chondroitin / heparan sulfate biosynthesis